iMS837_ALA_glucose (SBGlab/GEM-Synechococcus-elongatus-PCC-7942-iMS837): Lipopolysaccharide Biosynthesis / Recycling
Organism: Synechococcus elongatus PCC 7942 = FACHB-805
4 reactions and 5 genes.
The model file names no subsystems; reactions are grouped by the subsystem or pathway that their identifiers have in BiGG, VMH, KEGG or MetaCyc, so a group may be only a fragment of its pathway.

1. 3-deoxy -D-manno-octulosonic -acid 8-phosphate synthase (KDOPS), EC 2.5.1.55
   Phosphoenolpyruvate + H2O + D-Arabinose 5-phosphate -> Orthophosphate + 3-Deoxy-D-manno-octulosonate 8-phosphate  (cytosol)
   Genes: Synpcc7942_2289

2. 3-deoxy-manno-octulosonate-8-phosphatase (KDOPP), EC 3.1.3.45
   H2O + 3-Deoxy-D-manno-octulosonate 8-phosphate -> Orthophosphate + 3-Deoxy-D-manno-2-octulosonate  (cytosol)
   Genes: Synpcc7942_2288

3. 3-deoxy-manno-octulosonate cytidylyltransferase (KDOCT2), EC 2.7.7.38
   CTP + 3-Deoxy-D-manno-2-octulosonate -> Diphosphate + CMP-3-deoxy-D-manno-octulosonate  (cytosol)
   Genes: Synpcc7942_2290

4. 3-deoxy-D-manno-octulosonic acid transferase (MOAT), EC 2.4.99.12
   Lipid A Disaccharide (cyanobacterial) + CMP-3-deoxy-D-manno-octulosonate -> CMP + KDO-lipid IV A (Synechococcus elongatus 7942)  (cytosol)
   Genes: Synpcc7942_2286 and Synpcc7942_2287

Genes: Synpcc7942_2289, Synpcc7942_2288, Synpcc7942_2290, Synpcc7942_2286, Synpcc7942_2287